Pathway: Glycine, serine and threonine metabolism - Streptococcus sp. KHUD_010
KEGG pathway stkh00260
Organism: Streptococcus sp. KHUD_010 (Prokaryotes > Bacteria > Bacilli > Streptococcus)
Projected from a reference pathway through KEGG orthologs, so not all of it need apply to this organism.
Only part of this genome's gene assignments is listed here.
Class: Metabolism > Amino acid metabolism

Reactions:
- Dihydrolipoylprotein => Lipoylprotein. Dihydrolipoylprotein + NAD+ <=> Lipoylprotein + NADH + H+ (R03815, EC 1.8.1.4). Catalysed by dihydrolipoyl dehydrogenase: lpdA (ABKA15_04250).
